Steroid biosynthesis in Ligilactobacillus salivarius
Subsystem of Lactobacillus salivarius strain CCuG47826 (Tjmoutinho/Lactobacillus), a genome-scale metabolic model of Ligilactobacillus salivarius. It holds 4 reactions and 1 gene.
The model file names no subsystems; reactions are grouped by the subsystem or pathway that their identifiers have in BiGG, VMH, KEGG or MetaCyc, so a group may be only a fragment of its pathway.

1. rxn07312, EC 2.1.1.41
   S-Adenosyl-L-methionine + Cycloartenol <=> S-Adenosyl-homocysteine + H+ + 24-Methylenecycloartanol  (cytosol)
   Genes: 1624__SBML_DOT<SBML_DOT__peg_._1907

2. S-Adenosyl-L-methionine:zymosterol C-methyltransferase, EC 2.1.1.41
   S-Adenosyl-L-methionine + Zymosterol <=> S-Adenosyl-homocysteine + H+ + Fecosterol  (cytosol)
   Genes: 1624__SBML_DOT<SBML_DOT__peg_._1907

3. (S)-2,3-Epoxysqualene mutase (cyclizing, lanosterol-forming), EC 5.4.99.7
   Lanosterol => Squalene 2,3-oxide  (cytosol)

4. squalene,NADPH:oxygen oxidoreductase (2,3-epoxidizing), EC 1.14.13.132, 1.14.99.7
   H2O + NADP + Squalene 2,3-oxide => NADPH + O2 + H+ + Supraene  (cytosol)